Cationic antimicrobial peptide (CAMP) resistance - Chlamydia trachomatis RC-L2(s)/3
KEGG pathway ctrw01503
Organism: Chlamydia trachomatis RC-L2(s)/3 (Prokaryotes > Bacteria > Chlamydiota > Chlamydia)
Derived from the reference map by orthology, which does not show that the pathway is active here.
Class: Human Diseases > Drug resistance: antimicrobial

[Interactions and regulation (reference wiring, genes placed by orthology)]
CTRC3_02830 [lpxA] activates KDO2-lipid A.

[Genes]
CTRC3_01400: N-acetylmuramoyl-L-alanine amidase [K01448; EC 3.5.1.28]
CTRC3_04425: serine protease [K04771; EC 3.4.21.107]
CTRC3_02830: UDP-N-acetylglucosamine acyltransferase [K00677; EC 2.3.1.129]
